unknown_taxon_SEED_model (freiburgermsu/CommScores): Ascorbate and aldarate metabolism
Organism: an organism or community that the file does not name
5 reactions and 6 genes.
The model file names no subsystems; reactions are grouped by the subsystem or pathway that their identifiers have in BiGG, VMH, KEGG or MetaCyc, so a group may be only a fragment of its pathway.

1. galactarate hydro lyase 5 dehydro 4 deoxy D glucarate forming, EC 4.2.1.42
   D-Mucic acid -> H2O + 5-Dehydro-4-deoxy-D-glucarate  (cytosol)
   Genes: PAg1_S5_assembly.RAST.CDS.4401 or PAg1_S5_assembly.RAST.CDS.4401_mRNA

2. 5-Dehydro-4-deoxy-D-glucarate tartronate-semialdehyde-lyase, EC 4.1.2.20
   5-Dehydro-4-deoxy-D-glucarate <-> Pyruvate + Tartronate semialdehyde  (cytosol)
   Genes: PAg1_S5_assembly.RAST.CDS.4405 or PAg1_S5_assembly.RAST.CDS.4405_mRNA

3. rxn02346, EC 4.1.2.20
   Pyruvate + Tartronate semialdehyde <-> 2-Dehydro-3-deoxy-D-glucarate  (cytosol)
   Genes: PAg1_S5_assembly.RAST.CDS.4405 or PAg1_S5_assembly.RAST.CDS.4405_mRNA

4. D-glucarate hydro-lyase, EC 4.2.1.40
   D-Glucarate -> H2O + 2-Dehydro-3-deoxy-D-glucarate  (cytosol)
   Genes: PAg1_S5_assembly.RAST.CDS.4404 or PAg1_S5_assembly.RAST.CDS.4404_mRNA

5. D-Glucarate hydro-lyase, EC 4.2.1.40
   D-Glucarate -> H2O + 5-Dehydro-4-deoxy-D-glucarate  (cytosol)
   Genes: PAg1_S5_assembly.RAST.CDS.4404 or PAg1_S5_assembly.RAST.CDS.4404_mRNA